AGORA2 Escherichia coli NE098: Pentose phosphate pathway
Organism: Escherichia coli NE098
27 reactions and 36 genes.

1. 5-dehydro-D-gluconate reductase (5DGLCNR), EC 1.1.1.69
   5-Dehydro-D-gluconate + H+ + NADPH ⇌ D-gluconate + NADP+  (cytosol)
   MetaNetX MNXR7181

2. gluconokinase (GNK), EC 2.7.1.12
   ATP + D-gluconate → 6-Phospho-D-gluconate + ADP + H+  (cytosol)
   Genes: (BC02_RS22605 or WP_000108330.1) or (BC02_RS22605 or WP_000108330.1)
   Rhea 19436; KEGG R01737; MetaNetX MNXR100390

3. 6-phosphogluconate dehydratase (EDD), EC 4.2.1.12
   6-Phospho-D-gluconate → 2-Dehydro-3-deoxy-D-gluconate 6-phosphate + H2O  (cytosol)
   Genes: 1005486.3.2531_2.peg
   MetaNetX MNXR1874

4. 2-dehydro-3-deoxy-phosphogluconate aldolase (EDA), EC 4.1.2.14
   2-Dehydro-3-deoxy-D-gluconate 6-phosphate → Glyceraldehyde 3-phosphate + Pyruvate  (cytosol)

5. 2-Deoxy-D-ribose-5-phosphate acetaldehyde-lyase (DRPAr), EC 4.1.2.4
   2-deoxy-D-ribose 5-phosphate(2-) ⇌ Acetaldehyde + Glyceraldehyde 3-phosphate  (cytosol)
   Genes: BC02_RS00565
   MetaNetX MNXR50871

6. Transaldolase (TALA), EC 2.2.1.2
   Glyceraldehyde 3-phosphate + Sedoheptulose 7-phosphate ⇌ D-Erythrose 4-phosphate + D-Fructose 6-phosphate  (cytosol)
   Genes: 1005486.3.135_41.peg or 1005486.3.3300_41.peg
   KEGG R01827; MetaNetX MNXR104715

7. Sedoheptulose 1,7-bisphosphate D-glyceraldehyde-3-phosphate-lyase (FBA3), EC 4.1.2.13
   Sedoheptulose 1,7-bisphosphate ⇌ Dihydroxyacetone phosphate + D-Erythrose 4-phosphate  (cytosol)
   Genes: (BC02_RS20070 or BC02_RS29910) or BC02_RS15330 or WP_000440775.1
   MetaNetX MNXR2186

8. Transketolase (TKT2), EC 2.2.1.1
   D-Erythrose 4-phosphate + D-xylulose 5-phosphate(2-) ⇌ D-Fructose 6-phosphate + Glyceraldehyde 3-phosphate  (cytosol)
   Genes: 1005486.3.3301_42.peg or 1005486.3.3807_42.peg
   KEGG R01830; MetaNetX MNXR104869

9. D-xylulose-5-phosphate:thiamin diphosphate glycolaldehydetransferase (TDPGAT)
   H+ + Thiamine diphosphate + D-xylulose 5-phosphate(2-) ⇌ alpha,beta-Dihydroxyethyl-ThDP + Glyceraldehyde 3-phosphate  (cytosol)
   Genes: WP_000006821.1

10. Transketolase (TKT1), EC 2.2.1.1
   alpha-D-Ribose 5-phosphate + D-xylulose 5-phosphate(2-) ⇌ Glyceraldehyde 3-phosphate + Sedoheptulose 7-phosphate  (cytosol)
   Genes: 1005486.3.3301_42.peg or 1005486.3.3807_42.peg
   MetaNetX MNXR104868

11. ATPSedoheptulose 7-phosphate 1-phosphotransferase (PFK_3), EC 2.7.1.11
   ATP + Sedoheptulose 7-phosphate → ADP + H+ + Sedoheptulose 1,7-bisphosphate  (cytosol)
   Genes: BC02_RS25575
   MetaNetX MNXR4174

12. Phosphogluconate Dehydrogenase (GND), EC 1.1.1.351, 1.1.1.44
   6-Phospho-D-gluconate + NADP+ → CO2 + NADPH + D-ribulose 5-phosphate(2-)  (cytosol)
   Genes: 1005486.3.2794_18.peg
   Rhea 10119; KEGG R01528; MetaNetX MNXR100389

13. Ribulose 5-Phosphate 3-Epimerase (RPE), EC 5.1.3.1
   D-ribulose 5-phosphate(2-) ⇌ D-xylulose 5-phosphate(2-)  (cytosol)
   Genes: WP_000816280.1 or BC02_RS22325
   KEGG R01529; MetaNetX MNXR104083

14. Ribose-5-Phosphate Isomerase (RPI), EC 5.3.1.6
   alpha-D-Ribose 5-phosphate ⇌ D-ribulose 5-phosphate(2-)  (cytosol)
   MetaNetX MNXR104084

15. Deoxyribokinase (DRBK), EC 2.7.1.15
   ATP + 2-deoxy-D-ribose → 2-deoxy-D-ribose 5-phosphate(2-) + ADP + H+  (cytosol)
   Genes: WP_001300603.1 or WP_000621641.1 or BC02_RS24750
   Rhea 30874; KEGG R02750; MetaNetX MNXR97781

16. 2-Deoxy-D-Ribose 1-Phosphate 1, 5-Phosphomutase Ec:5.4.2.7 (r0570)
   2-Deoxy-D-ribose 1-phosphate ⇌ 2-deoxy-D-ribose 5-phosphate(2-)  (cytosol)
   Genes: (BC02_RS00575 or WP_000816471.1) or BC02_RS26845
   MetaNetX MNXR4396

17. glucose 6-phosphate dehydrogenase (G6PDH2)
   D-Glucose 6-phosphate + NADP+ → 6-phospho-D-glucono-1,5-lactone + H+ + NADPH  (cytosol)
   Genes: BC02_RS13690 or WP_000301737.1

18. 6-Phosphogluconolactonase (PGL), EC 3.1.1.31
   6-phospho-D-glucono-1,5-lactone + H2O → 6-Phospho-D-gluconate + H+  (cytosol)
   Genes: 1005486.3.972_32.peg
   Rhea 12559; KEGG R02035; MetaNetX MNXR102539

19. Glucose dehydrogenase (ubiquinone-8 as acceptor), periplasmatic (GLCDepp)
   D-glucose [periplasm] + H2O [periplasm] + Ubiquinone-8 [cytosol] → D-gluconate [periplasm] + H+ [periplasm] + Ubiquinol-8 [cytosol]

20. ATP:Sedoheptulose 1-Phosphotransferase (HMR_9800), EC 2.7.1.3
   Sedoheptulose + ATP ⇌ Sedoheptulose 1-phosphate + ADP + H+  (cytosol)
   Genes: BC02_RS25905
   KEGG R03819

21. L-idonate 5-dehydrogenase (IDOND), EC 1.1.1.264
   5-Dehydro-D-gluconate + H+ + NADH ⇌ L-Idonate + NAD+  (cytosol)
   MetaNetX MNXR21918

22. Phosphopentomutase (PPM), EC 5.4.2.-, 5.4.2.2, 5.4.2.7
   alpha-D-Ribose 1-phosphate ⇌ alpha-D-Ribose 5-phosphate  (cytosol)
   Genes: (BC02_RS00575 or WP_000816471.1) or (BC02_RS10520 or WP_000775783.1) or BC02_RS26845
   MetaNetX MNXR103115

23. Phosphoribosylpyrophosphate Synthetase (PRPPS), EC 2.7.6.1
   ATP + alpha-D-Ribose 5-phosphate ⇌ AMP + H+ + 5-Phospho-alpha-D-ribose 1-diphosphate  (cytosol)
   Genes: WP_001298109.1 or BC02_RS09360
   MetaNetX MNXR103215

24. Ribokinase (RBK), EC 2.7.1.15
   ATP + D-ribose → ADP + H+ + alpha-D-Ribose 5-phosphate  (cytosol)
   Genes: WP_001300603.1 or BC02_RS24750 or WP_000621641.1
   MetaNetX MNXR103431

25. D-Ribulokinase (RBK_D), EC 2.7.1.47
   ATP + D-ribulose → ADP + H+ + D-ribulose 5-phosphate(2-)  (cytosol)
   Genes: (WP_000951872.1 or BC02_RS01030) or (WP_001195634.1 or BC02_RS15365)

26. L-ribulokinase (L-ribulose) (RBK_L1), EC 2.7.1.16
   ATP + L-Ribulose → ADP + H+ + L-Ribulose 5-phosphate  (cytosol)
   Genes: WP_000951872.1 or BC02_RS01030
   MetaNetX MNXR5448

27. Xylulokinase (XYLK), EC 2.7.1.17
   ATP + D-xylulose → ADP + H+ + D-xylulose 5-phosphate(2-)  (cytosol)
   Genes: BC02_RS23490
   KEGG R01639; MetaNetX MNXR105255